Clostridium_sp_M62 (aitorres2/Analysis-of-Metabolic-Interactions-in-a-Synthetic-Consortium-Including-Butyrogenic-Gut-Microbes): D-fructuronate degradation
Organism: an organism or community that the file does not name
3 reactions and 5 genes.

reaction | equation | compartment | EC | gene rule | PMID
ATP:2-dehydro-3-deoxy-D-gluconate 6-phosphotransferase | ATP + 2-keto-3-deoxygluconate => H+ + ADP + 2-Keto-3-deoxy-6-phosphogluconate | cytosol | 2.7.1.178, 2.7.1.45 | contig_35_15470_14553 | -
D-4-Hydroxy-2-oxoglutarate glyoxylate-lyase | (2R)-2-hydroxy-4-oxopentanedioate <=> Pyruvate + Glyoxalate | cytosol | 4.1.1.112, 4.1.1.3, 7.2.4.2 | (contig_12_271053_269986 or contig_30_28002_26887 or contig_36_158289_157174) and contig_30_26830_25469 | -
ATP:2-dehydro-3-deoxy-D-gluconate 6-phosphotransferase | ATP + 2-keto-3-deoxygluconate => H+ + ADP + 2-Dehydro-3-deoxy-D-galactonate 6-phosphate | cytosol | 2.7.1.178, 2.7.1.45 | contig_35_15470_14553 | -

Genes: contig_35_15470_14553, contig_12_271053_269986, contig_30_28002_26887, contig_36_158289_157174, contig_30_26830_25469